Starch and sucrose metabolism in Streptococcus pneumoniae serotype 1 (strain INV104)
Subsystem of Path2Models BMID000000142242, a genome-scale metabolic model of Streptococcus pneumoniae serotype 1 (strain INV104). It holds 21 reactions and 21 genes.
The model assigns no subsystems; reactions are grouped by the KEGG pathway of their KEGG reaction, so a group may be only a fragment of its pathway. Arrows are two-way because the pipeline did not curate directions.

reaction | equation | compartment | EC | gene rule | PMID
alpha-D-Glucose 6-phosphate ketol-isomerase | beta-D-fructofuranose 6-phosphate(2-) ⇌ alpha-D-glucose 6-phosphate(2-) | intracellular | 5.3.1.9 | INV104_17850 | -
alpha-D-Glucose 1-phosphate 1,6-phosphomutase | alpha-D-glucose 6-phosphate(2-) ⇌ alpha-D-glucose 1-phosphate(2-) | intracellular | 5.4.2.10, 5.4.2.2, 5.4.2.5, 5.4.2.6, 5.4.2.8 | INV104_12720 | -
UTP:alpha-D-glucose-1-phosphate uridylyltransferase | H(+) + diphosphate(3-) + UDP-D-glucose(2-) ⇌ H(+) + UTP (3-) + alpha-D-glucose 1-phosphate(2-) | intracellular | 2.7.7.9 | INV104_18040 | -
ATP:alpha-D-glucose-1-phosphate adenylyltransferase | H(+) + ATP + alpha-D-glucose 1-phosphate(2-) ⇌ diphosphate(3-) + ADP-D-glucose | intracellular | 2.7.7.27 | INV104_09710 or INV104_09720 | -
ADP-glucose:1,4-alpha-D-glucan 4-alpha-D-glucosyltransferase | linear maltodextrin + ADP ⇌ ADP-D-glucose + linear maltodextrin | intracellular | 2.4.1.21 | INV104_09730 | -
1,4-alpha-D-Glucan:1,4-alpha-D-glucan 6-alpha-D-(1,4-alpha-D-glucano)-transferase | linear maltodextrin ⇌ starch | intracellular | 2.4.1.18 | INV104_09700 | -
1,4-alpha-D-Glucan glucanohydrolase | starch ⇌ starch + H2O | intracellular | 3.2.1.1 | INV104_11770 | -
1,4-alpha-D-Glucan:orthophosphate alpha-D-glucosyltransferase | linear maltodextrin + alpha-D-glucose 1-phosphate(2-) ⇌ starch + phosphate | intracellular | 2.4.1.1 | INV104_18160 | -
1,4-alpha-D-Glucan:1,4-alpha-D-glucan 4-alpha-D-glycosyltransferase | maltose ⇌ D-glucopyranose + linear maltodextrin | intracellular | 2.4.1.25 | INV104_18170 | -
alpha,alpha-Trehalose-6-phosphate phosphoglucohydrolase | H2O + alpha,alpha-trehalose 6-phosphate(2-) ⇌ D-glucopyranose + beta-D-glucose 6-phosphate(2-) | intracellular | 3.2.1.122, 3.2.1.93 | INV104_16200 | -
sucrose:phosphate alpha-D-glucosyltransferase | sucrose + phosphate ⇌ beta-D-fructofuranose + alpha-D-glucose 1-phosphate(2-) | intracellular | 2.4.1.7 | INV104_16330 | -
ATP:D-fructose 6-phosphotransferase | H(+) + ADP + beta-D-fructofuranose 6-phosphate(2-) ⇌ beta-D-fructofuranose + ATP | intracellular | 2.7.1.1, 2.7.1.4 | INV104_14670 | -
Sucrose 6-phosphate fructohydrolase | H2O + Sucrose 6-phosphate ⇌ beta-D-fructofuranose + alpha-D-glucose 6-phosphate(2-) | intracellular | 3.2.1.26, 3.2.1.- | INV104_14690 or INV104_15330 | -
ATP:alpha-D-glucose 6-phosphotransferase | H(+) + alpha-D-glucose 6-phosphate(2-) + ADP ⇌ ATP + alpha-D-glucose | intracellular | 2.7.1.1, 2.7.1.2 | INV104_05590 | -
sucrose alpha-glucohydrolase | sucrose + H2O ⇌ beta-D-fructofuranose + alpha-D-glucose | intracellular | 3.2.1.20, 3.2.1.21, 3.2.1.22, 3.2.1.26, 3.2.1.48 | INV104_14690 or INV104_15330 | -
maltose glucohydrolase | maltose + H2O ⇌ 2 alpha-D-glucose | intracellular | 3.2.1.20 | INV104_18170 | -
alpha-D-Glucose 6-phosphate phosphohydrolase | H2O + alpha-D-glucose 6-phosphate(2-) ⇌ phosphate + alpha-D-glucose | intracellular | 3.1.3.9 | INV104_05590 | -
UDP-glucose:NAD+ 6-oxidoreductase | H2O + UDP-D-glucose(2-) + 2 NAD(+) ⇌ 3 H(+) + 2 NADH(2-) + UDP-alpha-D-glucuronate(3-) | intracellular | 1.1.1.22 | INV104_01140 or INV104_03080 | -
protein-Npi-phospho-L-histidine:sugar phosphotransferase | 2 H(+) + Sucrose 6-phosphate + Protein histidine ⇌ sucrose + Protein N(pi)-phospho-L-histidine | intracellular | 2.7.1.69 | INV104_14680 | -
R02780 | 2 H(+) + alpha,alpha-trehalose 6-phosphate(2-) + Protein histidine ⇌ alpha,alpha-trehalose + Protein N(pi)-phospho-L-histidine | intracellular | 2.7.1.69 | INV104_06310 or INV104_16210 | -
Protein-N(pai)-phosphohistidine:sugar N(pai)-phosphotransferase | 2 H(+) + maltose 6'-phosphate(2-) + Protein histidine ⇌ maltose + Protein N(pi)-phospho-L-histidine | intracellular | 2.7.1.69 | INV104_06310 | -

Genes: INV104_17850, INV104_12720, INV104_05590, INV104_18040, INV104_01140, INV104_03080, INV104_14670, INV104_14690, INV104_15330, INV104_14680, INV104_09710, INV104_09720, INV104_09700, INV104_16200, INV104_11770, INV104_18160, INV104_18170, INV104_09730, INV104_16330, INV104_06310, INV104_16210